# Styrene degradation - Streptomyces sp. F41
KEGG pathway stfi00643
Organism: Streptomyces sp. F41 (Prokaryotes > Bacteria > Actinomycetota > Streptomyces)
Genes are placed on KEGG's reference pathway by orthology. The organism may not use every step.
Only part of this genome's gene assignments is listed here.
Class: Metabolism > Xenobiotics biodegradation and metabolism

[Reactions]
Homogentisate => 4-Maleylacetoacetate. Homogentisate + Oxygen <=> 4-Maleylacetoacetate (R02519, EC 1.13.11.5). Catalysed by homogentisate 1,2-dioxygenase: hmgA (WID27_30935).
4-Fumarylacetoacetate => Fumarate + Acetoacetate. Acetoacetate + Fumarate <=> 4-Fumarylacetoacetate + H2O (R01364, EC 3.7.1.2). Catalysed by fumarylacetoacetase: fahA (WID27_15105).
